SRR9206215.asm1 (Gibbons-Lab/2021_microbiome_course_data): Tyrosine, Tryptophan, and Phenylalanine Metabolism
Organism: an organism or community that the file does not name
21 reactions and 25 genes.
The model file names no subsystems; reactions are grouped by the subsystem or pathway that their identifiers have in BiGG, VMH, KEGG or MetaCyc, so a group may be only a fragment of its pathway.

1. 3-deoxy-D-arabino-heptulosonate 7-phosphate synthetase, EC 2.5.1.54
   D-Erythrose 4-phosphate + H2O + Phosphoenolpyruvate → 2-Dehydro-3-deoxy-D-arabino-heptonate 7-phosphate + Phosphate  (cytosol)
   Genes: k141_16_86
   Rhea 14717, 14718; KEGG R01826; MetaNetX MNXR97218

2. 3-dehydroquinate synthase, EC 4.2.3.4
   2-Dehydro-3-deoxy-D-arabino-heptonate 7-phosphate → 3-Dehydroquinate + Phosphate  (cytosol)
   Genes: k141_16_129 or k141_21_60
   Rhea 21968, 21969; KEGG R03083; MetaNetX MNXR97447

3. 3-dehydroquinate dehydratase, irreversible, EC 4.2.1.10
   3-Dehydroquinate → 3-Dehydroshikimate + H2O  (cytosol)
   Genes: k141_21_60 or k141_42_140 or k141_76_91
   Rhea 21096, 21097; KEGG R03084; MetaNetX MNXR97449

4. Shikimate dehydrogenase, EC 1.1.1.25, 1.1.1.282
   3-Dehydroshikimate + H+ + NADPH ⇌ NADP+ + Shikimate  (cytosol)
   Genes: k141_21_60 or k141_7_96
   Rhea 17737, 17738; KEGG R02413; MetaNetX MNXR104378

5. Shikimate kinase, EC 2.7.1.71
   ATP + Shikimate → ADP + H+ + Shikimate 5-phosphate  (cytosol)
   Genes: k141_16_129 or k141_21_60 or k141_88_421
   Rhea 13121, 13122; KEGG R02412; MetaNetX MNXR104379

6. 3-phosphoshikimate 1-carboxyvinyltransferase, EC 2.5.1.19
   Phosphoenolpyruvate + Shikimate 5-phosphate ⇌ 5-O-(1-Carboxyvinyl)-3-phosphoshikimate + Phosphate  (cytosol)
   Genes: k141_21_60
   Rhea 21256, 21257; KEGG R03460; MetaNetX MNXR103226

7. Chorismate synthase, EC 4.2.3.5
   5-O-(1-Carboxyvinyl)-3-phosphoshikimate → Chorismate + Phosphate  (cytosol)
   Genes: k141_19_71
   Rhea 21020, 21021; KEGG R01714; MetaNetX MNXR96709

8. Anthranilate synthase, EC 4.1.3.27
   Chorismate + L-Glutamine → Anthranilate + L-Glutamate + H+ + Pyruvate  (cytosol)
   Genes: k141_30_53 or k141_30_54 or (k141_30_51 and k141_30_54) or (k141_30_52 and k141_30_54) or (k141_30_53 and k141_30_54)
   Rhea 21732, 21733; KEGG R00986; MetaNetX MNXR95843

9. Anthranilate phosphoribosyltransferase, EC 2.4.2.18
   Anthranilate + 5-Phospho-alpha-D-ribose 1-diphosphate → Diphosphate + N-(5-Phospho-D-ribosyl)anthranilate  (cytosol)
   Genes: k141_30_52 or k141_30_53 or k141_30_54
   Rhea 11768, 11769; KEGG R01073; MetaNetX MNXR95842

10. Phosphoribosylanthranilate isomerase (irreversible), EC 5.3.1.24
   N-(5-Phospho-D-ribosyl)anthranilate → 1-(2-Carboxyphenylamino)-1-deoxy-D-ribulose 5-phosphate  (cytosol)
   Genes: k141_30_50 or k141_30_51 or k141_44_66
   Rhea 21540, 21541; KEGG R03509; MetaNetX MNXR103156

11. Indole-3-glycerol-phosphate synthase, EC 4.1.1.48
   1-(2-Carboxyphenylamino)-1-deoxy-D-ribulose 5-phosphate + H+ → C'-(3-Indolyl)-glycerol 3-phosphate + CO2 + H2O  (cytosol)
   Genes: k141_30_51
   Rhea 23476, 23477; KEGG R03508; MetaNetX MNXR100814

12. Tryptophan synthase (indoleglycerol phosphate), EC 4.2.1.20
   C'-(3-Indolyl)-glycerol 3-phosphate + L-Serine → Glyceraldehyde 3-phosphate + H2O + L-Tryptophan  (cytosol)
   Genes: k141_30_49 or k141_30_55 or (k141_30_49 and k141_30_55) or (k141_30_49 and k141_42_193) or (k141_30_49 and k141_30_55 and k141_42_193)
   Rhea 10532, 10533; KEGG R02722; MetaNetX MNXR104343

13. Tryptophan synthase (indoleglycerol phosphate), EC 4.1.2.8, 4.2.1.20
   C'-(3-Indolyl)-glycerol 3-phosphate → Glyceraldehyde 3-phosphate + Indole  (cytosol)
   Genes: k141_30_49 or k141_30_55 or (k141_30_49 and k141_30_55)
   Rhea 14081, 14082; KEGG R02340; MetaNetX MNXR99889

14. Tryptophan synthase (indole), EC 4.2.1.122, 4.2.1.20
   Indole + L-Serine → H2O + L-Tryptophan  (cytosol)
   Genes: k141_30_55 or k141_42_193 or (k141_30_49 and k141_30_55)
   Rhea 26434, 26435; KEGG R00674; MetaNetX MNXR104946

15. Phenylalanine transaminase, EC 2.6.1.1, 2.6.1.5, 2.6.1.57, 2.6.1.9
   2-Oxoglutarate + L-Phenylalanine ⇌ L-Glutamate + Phenylpyruvate  (cytosol)
   Genes: k141_16_87 or k141_65_32 or k141_75_6 or k141_88_394 or k141_93_100 or (k141_30_65 and k141_88_394)
   Rhea 25152, 25153; KEGG R00694; MetaNetX MNXR126234

16. Tyrosine transaminase, EC 2.6.1.1, 2.6.1.5, 2.6.1.57, 2.6.1.9
   2-Oxoglutarate + L-Tyrosine ⇌ 3-(4-Hydroxyphenyl)pyruvate + L-Glutamate  (cytosol)
   Genes: k141_16_87 or k141_65_32 or k141_75_6 or k141_88_394 or k141_93_100 or (k141_30_65 and k141_88_394)
   Rhea 15093, 15094; KEGG R00734; MetaNetX MNXR105000

17. Tyrosine transaminase  irreversible, EC 2.6.1.1, 2.6.1.5, 2.6.1.57, 2.6.1.9
   3-(4-Hydroxyphenyl)pyruvate + L-Glutamate → 2-Oxoglutarate + L-Tyrosine  (cytosol)
   Genes: k141_65_32 or k141_75_6
   Rhea 15093, 15094; KEGG R00734; MetaNetX MNXR105000

18. Chorismate mutase, EC 5.4.99.5
   Chorismate → Prephenate  (cytosol)
   Genes: k141_16_85 or k141_16_86 or k141_16_88
   Rhea 13897, 13898; KEGG R01715; MetaNetX MNXR96708

19. Prephenate dehydrogenase, EC 1.3.1.12
   NAD+ + Prephenate → 3-(4-Hydroxyphenyl)pyruvate + CO2 + NADH  (cytosol)
   Genes: k141_16_85
   Rhea 13869, 13870; KEGG R01728; MetaNetX MNXR103121

20. Prephenate dehydratase, EC 4.2.1.51, 4.2.1.91
   H+ + Prephenate → CO2 + H2O + Phenylpyruvate  (cytosol)
   Genes: k141_16_88
   Rhea 21648, 21649; KEGG R01373; MetaNetX MNXR126086

21. Indole 3 pyruvate decarboxylase, EC 4.1.1.43, 4.1.1.74
   H+ + Indolepyruvate ⇌ CO2 + Indole 3 acetaldehyde  (cytosol)
   Rhea 18017, 18018; KEGG R01974; MetaNetX MNXR100837

Genes: k141_30_52, k141_30_53, k141_30_54, k141_30_51, k141_16_85, k141_16_86, k141_16_88, k141_19_71, k141_16_129, k141_21_60, k141_42_140, k141_76_91, k141_16_87, k141_65_32, k141_75_6, k141_88_394, k141_93_100, k141_30_65, k141_30_50, k141_44_66, k141_7_96, k141_88_421, k141_30_49, k141_30_55, k141_42_193